A KEGG organism pathway
Organism: Caldibacillus thermoamylovorans (Prokaryotes > Bacteria > Bacilli > Caldibacillus)
Derived from the reference map by orthology, which does not show that the pathway is active here.

[Reaction sequence 1]
Step 1: Acetyl-[acyl-carrier protein] + Malonyl-[acyl-carrier protein] => Acetoacetyl-[acp]. Acetyl-[acyl-carrier protein] + Malonyl-[acyl-carrier protein] <=> Acetoacetyl-[acp] + CO2 + Acyl-carrier protein (R04355, EC 2.3.1.179). Catalysed by 3-oxoacyl-[acyl-carrier-protein] synthase II: fabF (CQJ30_06605).
Step 2: Acetoacetyl-[acp] => (3R)-3-Hydroxybutanoyl-[acyl-carrier protein]. (3R)-3-Hydroxybutanoyl-[acyl-carrier protein] + NADP+ <=> Acetoacetyl-[acp] + NADPH + H+ (R04533, EC 1.1.1.100). Catalysed by 3-oxoacyl-[acyl-carrier protein] reductase: CQJ30_01880, CQJ30_08090, fabG (CQJ30_08590), CQJ30_09345, CQJ30_14000, fabG (CQJ30_16500).
Step 3: (3R)-3-Hydroxybutanoyl-[acyl-carrier protein] => But-2-enoyl-[acyl-carrier protein]. (3R)-3-Hydroxybutanoyl-[acyl-carrier protein] <=> But-2-enoyl-[acyl-carrier protein] + H2O (R04428, EC 4.2.1.59). Catalysed by 3-hydroxyacyl-[acyl-carrier-protein] dehydratase: fabZ (CQJ30_17925).
Step 4: But-2-enoyl-[acyl-carrier protein] => Butyryl-[acp]. Butyryl-[acp] + NAD+ <=> But-2-enoyl-[acyl-carrier protein] + NADH + H+ (R04429, EC 1.3.1.9). Catalysed by enoyl-[acyl-carrier protein] reductase I: CQJ30_06690. Alternatively: Butyryl-[acp] + NADP+ <=> But-2-enoyl-[acyl-carrier protein] + NADPH + H+ (R04430, EC 1.3.1.10, 1.3.1.104). Catalysed by enoyl-[acyl-carrier protein] reductase I: CQJ30_06690; enoyl-[acyl-carrier protein] reductase III: CQJ30_05400.
Step 5: Butyryl-[acp] + Malonyl-[acyl-carrier protein] => 3-Oxohexanoyl-[acp]. Butyryl-[acp] + Malonyl-[acyl-carrier protein] <=> 3-Oxohexanoyl-[acp] + CO2 + Acyl-carrier protein (R04952, EC 2.3.1.179). Catalysed by 3-oxoacyl-[acyl-carrier-protein] synthase II: fabF.
Step 6: 3-Oxohexanoyl-[acp] => (3R)-3-Hydroxyhexanoyl-[acyl-carrier protein]. (3R)-3-Hydroxyhexanoyl-[acyl-carrier protein] + NADP+ <=> 3-Oxohexanoyl-[acp] + NADPH + H+ (R04953, EC 1.1.1.100). Catalysed by 3-oxoacyl-[acyl-carrier protein] reductase: CQJ30_01880, CQJ30_08090, fabG, CQJ30_09345, CQJ30_14000.
Step 7: (3R)-3-Hydroxyhexanoyl-[acyl-carrier protein] => trans-Hex-2-enoyl-[acp]. (3R)-3-Hydroxyhexanoyl-[acyl-carrier protein] <=> trans-Hex-2-enoyl-[acp] + H2O (R04954, EC 4.2.1.59). Catalysed by 3-hydroxyacyl-[acyl-carrier-protein] dehydratase: fabZ.
Step 8: trans-Hex-2-enoyl-[acp] => Hexanoyl-[acp]. Hexanoyl-[acp] + NAD+ <=> trans-Hex-2-enoyl-[acp] + NADH + H+ (R04955, EC 1.3.1.9). Catalysed by enoyl-[acyl-carrier protein] reductase I: CQJ30_06690. Alternatively: Hexanoyl-[acp] + NADP+ <=> trans-Hex-2-enoyl-[acp] + NADPH + H+ (R04956, EC 1.3.1.10, 1.3.1.104). Catalysed by enoyl-[acyl-carrier protein] reductase I: CQJ30_06690; enoyl-[acyl-carrier protein] reductase III: CQJ30_05400.
Step 9: Hexanoyl-[acp] + Malonyl-[acyl-carrier protein] => 3-Oxooctanoyl-[acp]. Hexanoyl-[acp] + Malonyl-[acyl-carrier protein] <=> 3-Oxooctanoyl-[acp] + CO2 + Acyl-carrier protein (R04957, EC 2.3.1.179). Catalysed by 3-oxoacyl-[acyl-carrier-protein] synthase II: fabF.
Step 10: 3-Oxooctanoyl-[acp] => (3R)-3-Hydroxyoctanoyl-[acyl-carrier protein]. (3R)-3-Hydroxyoctanoyl-[acyl-carrier protein] + NADP+ <=> 3-Oxooctanoyl-[acp] + NADPH + H+ (R04536, EC 1.1.1.100). Catalysed by 3-oxoacyl-[acyl-carrier protein] reductase: CQJ30_01880, CQJ30_08090, fabG, CQJ30_09345, CQJ30_14000.
Step 11: (3R)-3-Hydroxyoctanoyl-[acyl-carrier protein] => trans-Oct-2-enoyl-[acp]. (3R)-3-Hydroxyoctanoyl-[acyl-carrier protein] <=> trans-Oct-2-enoyl-[acp] + H2O (R04537, EC 4.2.1.59). Catalysed by 3-hydroxyacyl-[acyl-carrier-protein] dehydratase: fabZ.
Step 12: trans-Oct-2-enoyl-[acp] => Octanoyl-[acp]. Octanoyl-[acp] + NAD+ <=> trans-Oct-2-enoyl-[acp] + NADH + H+ (R04958, EC 1.3.1.9). Catalysed by enoyl-[acyl-carrier protein] reductase I: CQJ30_06690. Alternatively: Octanoyl-[acp] + NADP+ <=> trans-Oct-2-enoyl-[acp] + NADPH + H+ (R04959, EC 1.3.1.10, 1.3.1.104). Catalysed by enoyl-[acyl-carrier protein] reductase I: CQJ30_06690; enoyl-[acyl-carrier protein] reductase III: CQJ30_05400.
Step 13: Octanoyl-[acp] + Malonyl-[acyl-carrier protein] => 3-Oxodecanoyl-[acp]. Octanoyl-[acp] + Malonyl-[acyl-carrier protein] <=> 3-Oxodecanoyl-[acp] + CO2 + Acyl-carrier protein (R04960, EC 2.3.1.179). Catalysed by 3-oxoacyl-[acyl-carrier-protein] synthase II: fabF.
Step 14: 3-Oxodecanoyl-[acp] => (3R)-3-Hydroxydecanoyl-[acyl-carrier protein]. (3R)-3-Hydroxydecanoyl-[acyl-carrier protein] + NADP+ <=> 3-Oxodecanoyl-[acp] + NADPH (R04534, EC 1.1.1.100). Catalysed by 3-oxoacyl-[acyl-carrier protein] reductase: CQJ30_01880, CQJ30_08090, fabG, CQJ30_09345, CQJ30_14000.
Step 15: (3R)-3-Hydroxydecanoyl-[acyl-carrier protein] => trans-Dec-2-enoyl-[acp]. (3R)-3-Hydroxydecanoyl-[acyl-carrier protein] <=> trans-Dec-2-enoyl-[acp] + H2O (R04535, EC 4.2.1.59). Catalysed by 3-hydroxyacyl-[acyl-carrier-protein] dehydratase: fabZ.
Step 16: trans-Dec-2-enoyl-[acp] => Decanoyl-[acp]. Decanoyl-[acp] + NAD+ <=> trans-Dec-2-enoyl-[acp] + NADH + H+ (R04961, EC 1.3.1.9). Catalysed by enoyl-[acyl-carrier protein] reductase I: CQJ30_06690. Alternatively: Decanoyl-[acp] + NADP+ <=> trans-Dec-2-enoyl-[acp] + NADPH + H+ (R04962, EC 1.3.1.10, 1.3.1.104). Catalysed by enoyl-[acyl-carrier protein] reductase I: CQJ30_06690; enoyl-[acyl-carrier protein] reductase III: CQJ30_05400.
Step 17: Decanoyl-[acp] + Malonyl-[acyl-carrier protein] => 3-Oxododecanoyl-[acp]. Decanoyl-[acp] + Malonyl-[acyl-carrier protein] <=> 3-Oxododecanoyl-[acp] + CO2 + Acyl-carrier protein (R04963, EC 2.3.1.179). Catalysed by 3-oxoacyl-[acyl-carrier-protein] synthase II: fabF.
Step 18: 3-Oxododecanoyl-[acp] => (3R)-3-Hydroxydodecanoyl-[acyl-carrier protein]. (3R)-3-Hydroxydodecanoyl-[acyl-carrier protein] + NADP+ <=> 3-Oxododecanoyl-[acp] + NADPH + H+ (R04964, EC 1.1.1.100). Catalysed by 3-oxoacyl-[acyl-carrier protein] reductase: CQJ30_01880, CQJ30_08090, fabG, CQJ30_09345, CQJ30_14000.
Step 19: (3R)-3-Hydroxydodecanoyl-[acyl-carrier protein] => trans-Dodec-2-enoyl-[acp]. (3R)-3-Hydroxydodecanoyl-[acyl-carrier protein] <=> trans-Dodec-2-enoyl-[acp] + H2O (R04965, EC 4.2.1.59). Catalysed by 3-hydroxyacyl-[acyl-carrier-protein] dehydratase: fabZ.
Step 20: trans-Dodec-2-enoyl-[acp] => Dodecanoyl-[acyl-carrier protein]. Dodecanoyl-[acyl-carrier protein] + NAD+ <=> trans-Dodec-2-enoyl-[acp] + NADH + H+ (R04724, EC 1.3.1.9). Catalysed by enoyl-[acyl-carrier protein] reductase I: CQJ30_06690. Alternatively: Dodecanoyl-[acyl-carrier protein] + NADP+ <=> trans-Dodec-2-enoyl-[acp] + NADPH + H+ (R04725, EC 1.3.1.10, 1.3.1.104). Catalysed by enoyl-[acyl-carrier protein] reductase I: CQJ30_06690; enoyl-[acyl-carrier protein] reductase III: CQJ30_05400.
Step 21: Dodecanoyl-[acyl-carrier protein] + Malonyl-[acyl-carrier protein] => 3-Oxotetradecanoyl-[acp]. Dodecanoyl-[acyl-carrier protein] + Malonyl-[acyl-carrier protein] <=> 3-Oxotetradecanoyl-[acp] + CO2 + Acyl-carrier protein (R04726, EC 2.3.1.179). Catalysed by 3-oxoacyl-[acyl-carrier-protein] synthase II: fabF.
Step 22: 3-Oxotetradecanoyl-[acp] => (3R)-3-Hydroxytetradecanoyl-[acyl-carrier protein]. (3R)-3-Hydroxytetradecanoyl-[acyl-carrier protein] + NADP+ <=> 3-Oxotetradecanoyl-[acp] + NADPH + H+ (R04566, EC 1.1.1.100). Catalysed by 3-oxoacyl-[acyl-carrier protein] reductase: CQJ30_01880, CQJ30_08090, fabG, CQJ30_09345, CQJ30_14000.
Step 23: (3R)-3-Hydroxytetradecanoyl-[acyl-carrier protein] => trans-Tetradec-2-enoyl-[acp]. (3R)-3-Hydroxytetradecanoyl-[acyl-carrier protein] <=> trans-Tetradec-2-enoyl-[acp] + H2O (R04568, EC 4.2.1.59). Catalysed by 3-hydroxyacyl-[acyl-carrier-protein] dehydratase: fabZ.
Step 24: trans-Tetradec-2-enoyl-[acp] => Tetradecanoyl-[acp]. Tetradecanoyl-[acp] + NAD+ <=> trans-Tetradec-2-enoyl-[acp] + NADH + H+ (R04966, EC 1.3.1.9). Catalysed by enoyl-[acyl-carrier protein] reductase I: CQJ30_06690. Alternatively: Tetradecanoyl-[acp] + NADP+ <=> trans-Tetradec-2-enoyl-[acp] + NADPH + H+ (R04967, EC 1.3.1.10, 1.3.1.104). Catalysed by enoyl-[acyl-carrier protein] reductase I: CQJ30_06690; enoyl-[acyl-carrier protein] reductase III: CQJ30_05400.
Step 25: Tetradecanoyl-[acp] + Malonyl-[acyl-carrier protein] => 3-Oxohexadecanoyl-[acp]. Tetradecanoyl-[acp] + Malonyl-[acyl-carrier protein] <=> 3-Oxohexadecanoyl-[acp] + CO2 + Acyl-carrier protein (R04968, EC 2.3.1.179). Catalysed by 3-oxoacyl-[acyl-carrier-protein] synthase II: fabF.
Step 26: 3-Oxohexadecanoyl-[acp] => (3R)-3-Hydroxypalmitoyl-[acyl-carrier protein]. (3R)-3-Hydroxypalmitoyl-[acyl-carrier protein] + NADP+ <=> 3-Oxohexadecanoyl-[acp] + NADPH + H+ (R04543, EC 1.1.1.100). Catalysed by 3-oxoacyl-[acyl-carrier protein] reductase: CQJ30_01880, CQJ30_08090, fabG, CQJ30_09345, CQJ30_14000.
Step 27: (3R)-3-Hydroxypalmitoyl-[acyl-carrier protein] => trans-Hexadec-2-enoyl-[acp]. (3R)-3-Hydroxypalmitoyl-[acyl-carrier protein] <=> trans-Hexadec-2-enoyl-[acp] + H2O (R04544, EC 4.2.1.59). Catalysed by 3-hydroxyacyl-[acyl-carrier-protein] dehydratase: fabZ.
Step 28: trans-Hexadec-2-enoyl-[acp] => Hexadecanoyl-[acp]. Hexadecanoyl-[acp] + NAD+ <=> trans-Hexadec-2-enoyl-[acp] + NADH + H+ (R04969, EC 1.3.1.9). Catalysed by enoyl-[acyl-carrier protein] reductase I: CQJ30_06690. Alternatively: Hexadecanoyl-[acp] + NADP+ <=> trans-Hexadec-2-enoyl-[acp] + NADPH + H+ (R04970, EC 1.3.1.10, 1.3.1.104). Catalysed by enoyl-[acyl-carrier protein] reductase I: CQJ30_06690; enoyl-[acyl-carrier protein] reductase III: CQJ30_05400.

[Reaction sequence 2 (genes listed for only part of it)]
Step 1: Palmitoyl-CoA => trans-Hexadec-2-enoyl-CoA. Palmitoyl-CoA + FAD <=> trans-Hexadec-2-enoyl-CoA + FADH2 (R01279, EC 1.3.8.7). Catalysed by acyl-CoA dehydrogenase: CQJ30_08985, CQJ30_09355, CQJ30_13985, CQJ30_14005, CQJ30_16490.
Step 2: trans-Hexadec-2-enoyl-CoA <=> (S)-3-Hydroxyhexadecanoyl-CoA. (S)-3-Hydroxyhexadecanoyl-CoA <=> trans-Hexadec-2-enoyl-CoA + H2O (R04738, EC 4.2.1.17). Catalysed by enoyl-CoA hydratase: CQJ30_13330.
Step 3: (S)-3-Hydroxyhexadecanoyl-CoA <=> 3-Oxopalmitoyl-CoA. (S)-3-Hydroxyhexadecanoyl-CoA + NAD+ <=> 3-Oxopalmitoyl-CoA + NADH + H+ (R04737, EC 1.1.1.35). Catalysed by 3-hydroxyacyl-CoA dehydrogenase: CQJ30_02175; 3-hydroxyacyl-CoA dehydrogenase: CQJ30_15125.
Step 4: 3-Oxopalmitoyl-CoA <=> Tetradecanoyl-CoA + Acetyl-CoA. Tetradecanoyl-CoA + Acetyl-CoA <=> CoA + 3-Oxopalmitoyl-CoA (R03991, EC 2.3.1.16). Catalysed by acetyl-CoA acyltransferase: CQJ30_09340, CQJ30_15120, CQJ30_16485.
Step 5: Tetradecanoyl-CoA => trans-Tetradec-2-enoyl-CoA. Tetradecanoyl-CoA + FAD <=> trans-Tetradec-2-enoyl-CoA + FADH2 (R03990, EC 1.3.8.7). Catalysed by acyl-CoA dehydrogenase: CQJ30_08985, CQJ30_09355, CQJ30_13985, CQJ30_14005, CQJ30_16490.
Step 6: trans-Tetradec-2-enoyl-CoA <=> (S)-3-Hydroxytetradecanoyl-CoA. (S)-3-Hydroxytetradecanoyl-CoA <=> trans-Tetradec-2-enoyl-CoA + H2O (R04740, EC 4.2.1.17). Catalysed by enoyl-CoA hydratase: CQJ30_13330.
Step 7: (S)-3-Hydroxytetradecanoyl-CoA <=> 3-Oxotetradecanoyl-CoA. (S)-3-Hydroxytetradecanoyl-CoA + NAD+ <=> 3-Oxotetradecanoyl-CoA + NADH (R04739, EC 1.1.1.35). Catalysed by 3-hydroxyacyl-CoA dehydrogenase: CQJ30_02175; 3-hydroxyacyl-CoA dehydrogenase: CQJ30_15125.
Step 8: 3-Oxotetradecanoyl-CoA <=> Lauroyl-CoA + Acetyl-CoA. Lauroyl-CoA + Acetyl-CoA <=> CoA + 3-Oxotetradecanoyl-CoA (R03858, EC 2.3.1.16). Catalysed by acetyl-CoA acyltransferase: CQJ30_09340, CQJ30_15120, CQJ30_16485.
Step 9: Lauroyl-CoA => 2-trans-Dodecenoyl-CoA. Lauroyl-CoA + FAD <=> 2-trans-Dodecenoyl-CoA + FADH2 (R03857, EC 1.3.8.7). Catalysed by acyl-CoA dehydrogenase: CQJ30_08985, CQJ30_09355, CQJ30_13985, CQJ30_14005, CQJ30_16490.
Step 10: 2-trans-Dodecenoyl-CoA <=> (S)-3-Hydroxydodecanoyl-CoA. (S)-3-Hydroxydodecanoyl-CoA <=> 2-trans-Dodecenoyl-CoA + H2O (R04170, EC 4.2.1.17). Catalysed by enoyl-CoA hydratase: CQJ30_13330.
Step 11: (S)-3-Hydroxydodecanoyl-CoA <=> 3-Oxododecanoyl-CoA. (S)-3-Hydroxydodecanoyl-CoA + NAD+ <=> 3-Oxododecanoyl-CoA + NADH + H+ (R04741, EC 1.1.1.35). Catalysed by 3-hydroxyacyl-CoA dehydrogenase: CQJ30_02175; 3-hydroxyacyl-CoA dehydrogenase: CQJ30_15125.
Step 12: 3-Oxododecanoyl-CoA <=> Decanoyl-CoA + Acetyl-CoA. Decanoyl-CoA + Acetyl-CoA <=> CoA + 3-Oxododecanoyl-CoA (R04742, EC 2.3.1.16). Catalysed by acetyl-CoA acyltransferase: CQJ30_09340, CQJ30_15120, CQJ30_16485.
Step 13: Decanoyl-CoA => trans-Dec-2-enoyl-CoA. Decanoyl-CoA + FAD <=> trans-Dec-2-enoyl-CoA + FADH2 (R04754, EC 1.3.8.7). Catalysed by acyl-CoA dehydrogenase: CQJ30_08985, CQJ30_09355, CQJ30_13985, CQJ30_14005, CQJ30_16490.
Step 14: trans-Dec-2-enoyl-CoA <=> (S)-Hydroxydecanoyl-CoA. (S)-Hydroxydecanoyl-CoA <=> trans-Dec-2-enoyl-CoA + H2O (R04744, EC 4.2.1.17). Catalysed by enoyl-CoA hydratase: CQJ30_13330.
Step 15: (S)-Hydroxydecanoyl-CoA <=> 3-Oxodecanoyl-CoA. (S)-Hydroxydecanoyl-CoA + NAD+ <=> 3-Oxodecanoyl-CoA + NADH + H+ (R04743, EC 1.1.1.35). Catalysed by 3-hydroxyacyl-CoA dehydrogenase: CQJ30_02175; 3-hydroxyacyl-CoA dehydrogenase: CQJ30_15125.
Step 16: 3-Oxodecanoyl-CoA <=> Octanoyl-CoA + Acetyl-CoA. Octanoyl-CoA + Acetyl-CoA <=> CoA + 3-Oxodecanoyl-CoA (R03778, EC 2.3.1.16). Catalysed by acetyl-CoA acyltransferase: CQJ30_09340, CQJ30_15120, CQJ30_16485.
Step 17: Octanoyl-CoA => trans-Oct-2-enoyl-CoA. Octanoyl-CoA + FAD <=> trans-Oct-2-enoyl-CoA + FADH2 (R03777, EC 1.3.8.7). Catalysed by acyl-CoA dehydrogenase: CQJ30_08985, CQJ30_09355, CQJ30_13985, CQJ30_14005, CQJ30_16490.
Step 18: trans-Oct-2-enoyl-CoA <=> (S)-3-Hydroxyoctanoyl-CoA. (S)-3-Hydroxyoctanoyl-CoA <=> trans-Oct-2-enoyl-CoA + H2O (R04746, EC 4.2.1.17). Catalysed by enoyl-CoA hydratase: CQJ30_13330.
Step 19: (S)-3-Hydroxyoctanoyl-CoA <=> 3-Oxooctanoyl-CoA. (S)-3-Hydroxyoctanoyl-CoA + NAD+ <=> 3-Oxooctanoyl-CoA + NADH + H+ (R04745, EC 1.1.1.35). Catalysed by 3-hydroxyacyl-CoA dehydrogenase: CQJ30_02175; 3-hydroxyacyl-CoA dehydrogenase: CQJ30_15125.
Step 20: 3-Oxooctanoyl-CoA <=> Hexanoyl-CoA + Acetyl-CoA. Hexanoyl-CoA + Acetyl-CoA <=> CoA + 3-Oxooctanoyl-CoA (R04747, EC 2.3.1.16). Catalysed by acetyl-CoA acyltransferase: CQJ30_09340, CQJ30_15120, CQJ30_16485.
Step 21: Hexanoyl-CoA => trans-Hex-2-enoyl-CoA. Hexanoyl-CoA + FAD <=> trans-Hex-2-enoyl-CoA + FADH2 (R04751, EC 1.3.8.1, 1.3.8.7). Catalysed by butyryl-CoA dehydrogenase: CQJ30_18270; acyl-CoA dehydrogenase: CQJ30_08985, CQJ30_09355, CQJ30_13985, CQJ30_14005, CQJ30_16490.
Step 22: trans-Hex-2-enoyl-CoA <=> (S)-Hydroxyhexanoyl-CoA. Reaction R04749. No gene is listed for this step.
Step 23: (S)-Hydroxyhexanoyl-CoA <=> 3-Oxohexanoyl-CoA. (S)-Hydroxyhexanoyl-CoA + NAD+ <=> 3-Oxohexanoyl-CoA + NADH + H+ (R04748, EC 1.1.1.35). Catalysed by 3-hydroxyacyl-CoA dehydrogenase: CQJ30_02175; 3-hydroxyacyl-CoA dehydrogenase: CQJ30_15125.
Step 24: 3-Oxohexanoyl-CoA <=> Butanoyl-CoA + Acetyl-CoA. Acetyl-CoA + Butanoyl-CoA <=> CoA + 3-Oxohexanoyl-CoA (R01177, EC 2.3.1.16, 2.3.1.9). Catalysed by acetyl-CoA C-acetyltransferase: CQJ30_14010, CQJ30_14330, CQJ30_18285; acetyl-CoA acyltransferase: CQJ30_09340, CQJ30_15120, CQJ30_16485.
Step 25: Butanoyl-CoA <=> Crotonoyl-CoA. Butanoyl-CoA + FAD <=> FADH2 + Crotonoyl-CoA (R01175, EC 1.3.8.1, 1.3.8.7). Catalysed by butyryl-CoA dehydrogenase: CQJ30_18270; acyl-CoA dehydrogenase: CQJ30_08985, CQJ30_09355, CQJ30_13985, CQJ30_14005, CQJ30_16490.
Step 26: Crotonoyl-CoA <=> (S)-3-Hydroxybutanoyl-CoA. (S)-3-Hydroxybutanoyl-CoA <=> Crotonoyl-CoA + H2O (R03026, EC 4.2.1.17). Catalysed by enoyl-CoA hydratase: CQJ30_13330.
Step 27: (S)-3-Hydroxybutanoyl-CoA <=> Acetoacetyl-CoA. (S)-3-Hydroxybutanoyl-CoA + NAD+ <=> Acetoacetyl-CoA + NADH + H+ (R01975, EC 1.1.1.35). Catalysed by 3-hydroxyacyl-CoA dehydrogenase: CQJ30_02175; 3-hydroxyacyl-CoA dehydrogenase: CQJ30_15125.
Step 28: Acetoacetyl-CoA <=> Acetyl-CoA. 2 Acetyl-CoA <=> CoA + Acetoacetyl-CoA (R00238, EC 2.3.1.16, 2.3.1.9). Catalysed by acetyl-CoA C-acetyltransferase: CQJ30_14010, CQJ30_14330, CQJ30_18285; acetyl-CoA acyltransferase: CQJ30_09340, CQJ30_15120, CQJ30_16485.

[Reaction sequence 3 (genes listed for only part of it)]
Step 1: Acetyl-CoA => Malonyl-CoA. ATP + Acetyl-CoA + HCO3- <=> ADP + Orthophosphate + Malonyl-CoA (R00742, EC 6.4.1.2). Catalysed by acetyl-CoA carboxylase, biotin carboxylase subunit: accC (CQJ30_12035), CQJ30_18635; acetyl-CoA carboxylase carboxyl transferase subunit alpha: CQJ30_13555; acetyl-CoA carboxylase carboxyl transferase subunit beta: CQJ30_13560; acetyl-CoA carboxylase biotin carboxyl carrier protein: accB (CQJ30_12040), CQJ30_18630.
Step 2: Malonyl-CoA => Malonyl-[acyl-carrier protein]. Malonyl-CoA + Acyl-carrier protein <=> CoA + Malonyl-[acyl-carrier protein] (R01626, EC 2.3.1.39). Catalysed by [acyl-carrier-protein] S-malonyltransferase: fabD (CQJ30_08085).
Step 3: From the substrate of step 1: Acetyl-CoA => Acetyl-[acyl-carrier protein]. Reaction R01624. No gene is listed for this step.
Step 4: Acetyl-[acyl-carrier protein] + Malonyl-[acyl-carrier protein] => Acetoacetyl-[acp]. Reaction R04355 (fabF), as in step 1 of reaction sequence 1.
Alternative to steps 3-4: Acetyl-CoA + Malonyl-[acyl-carrier protein] => Acetoacetyl-[acp]. Acetyl-CoA + Malonyl-[acyl-carrier protein] <=> Acetoacetyl-[acp] + CoA + CO2 (R10707, EC 2.3.1.180). Catalysed by 3-oxoacyl-[acyl-carrier-protein] synthase III: CQJ30_06600.

[Further reactions]
Hexadecanoic acid => Palmitoyl-CoA. ATP + Hexadecanoic acid + CoA <=> AMP + Palmitoyl-CoA + Diphosphate (R01280, EC 6.2.1.3). Catalysed by long-chain-fatty-acid---CoA ligase: CQJ30_09015, CQJ30_09020, CQJ30_09325, CQJ30_13340.
Hexadecanoyl-[acp] => 3-Oxostearoyl-[acp]. Hexadecanoyl-[acp] + Malonyl-[acyl-carrier protein] <=> 3-Oxostearoyl-[acp] + Acyl-carrier protein + CO2 (R07762, EC 2.3.1.179). Catalysed by 3-oxoacyl-[acyl-carrier-protein] synthase II: fabF.
3-Oxostearoyl-[acp] => (3R)-3-Hydroxyoctadecanoyl-[acyl-carrier protein]. 3-Oxostearoyl-[acp] + NADPH + H+ <=> (3R)-3-Hydroxyoctadecanoyl-[acyl-carrier protein] + NADP+ (R07763, EC 1.1.1.100). Catalysed by 3-oxoacyl-[acyl-carrier protein] reductase: CQJ30_01880, CQJ30_08090, fabG, CQJ30_09345, CQJ30_14000.
(3R)-3-Hydroxyoctadecanoyl-[acyl-carrier protein] => (2E)-Octadecenoyl-[acp]. (3R)-3-Hydroxyoctadecanoyl-[acyl-carrier protein] <=> (2E)-Octadecenoyl-[acp] + H2O (R07764, EC 2.3.1.-, 4.2.1.-). Catalysed by 3-hydroxyacyl-[acyl-carrier-protein] dehydratase: fabZ.
(2E)-Octadecenoyl-[acp] => Octadecanoyl-[acyl-carrier protein]. (2E)-Octadecenoyl-[acp] + NADH + H+ <=> Octadecanoyl-[acyl-carrier protein] + NAD+ (R07765, EC 1.3.1.9). Catalysed by enoyl-[acyl-carrier protein] reductase I: CQJ30_06690.

This pathway is Fatty acid metabolism - Caldibacillus thermoamylovorans.
KEGG pathway bthv01212
Class: Pathway map

[Modules complete in this genome]
beta-Oxidation, acyl-CoA synthesis (M00086)
Fatty acid biosynthesis, initiation (M00082)
Fatty acid biosynthesis, elongation (M00083)
beta-Oxidation (M00087)
